Terpenoid backbone biosynthesis in Corynebacterium ulcerans 809
Subsystem of Path2Models BMID000000142698, a genome-scale metabolic model of Corynebacterium ulcerans 809. It holds 17 reactions and 12 genes.
The model assigns no subsystems; reactions are grouped by the KEGG pathway of their KEGG reaction, so a group may be only a fragment of its pathway. Arrows are two-way because the pipeline did not curate directions.

1. 1-Deoxy-D-xylulose-5-phosphate pyruvate-lyase (carboxylating), EC 2.2.1.7
   H(+) + pyruvate + D-glyceraldehyde 3-phosphate ⇌ CO(2) + 1-deoxy-D-xylulose 5-phosphate(2-)  (intracellular)
   Genes: dxs

2. 1-Deoxy-D-xylulose-5-phosphate isomeroreductase, EC 1.1.1.267
   H(+) + NADPH + 1-deoxy-D-xylulose 5-phosphate(2-) ⇌ 2-C-methyl-D-erythritol 4-phosphate(2-) + NADP(+)  (intracellular)
   Genes: dxr

3. CTP: 2-C-Methyl-D-erythritol 4-phosphate cytidylyltransferase, EC 2.7.7.60
   H(+) + diphosphate(3-) + 4-CDP-2-C-methyl-D-erythritol(2-) ⇌ H(+) + 2-C-methyl-D-erythritol 4-phosphate(2-) + CTP(3-)  (intracellular)
   Genes: ispD

4. dimethyallyl diphosphate:NADP+ oxidoreductase, EC 1.17.1.2
   Dimethylallyl diphosphate + H2O + NADP(+) ⇌ H(+) + NADPH + 1-hydroxy-2-methyl-2-(E)-butenyl 4-diphosphate  (intracellular)
   Genes: CULC809_RS04040

5. (E)-4-hydroxy-3-methylbut-2-en-1-yl-diphosphate:oxidized ferredoxin oxidoreductase (hydrating), EC 1.17.7.1
   H(+) + 2-C-methyl-D-erythritol 2,4-cyclic diphosphate(2-) + 2 reduced ferredoxin ⇌ 2 oxidized ferredoxin + H2O + 1-hydroxy-2-methyl-2-(E)-butenyl 4-diphosphate  (intracellular)
   Genes: ispG

6. R08210, EC 1.17.1.2
   Dimethylallyl diphosphate + H2O + NAD(+) ⇌ H(+) + NADH(2-) + 1-hydroxy-2-methyl-2-(E)-butenyl 4-diphosphate  (intracellular)
   Genes: CULC809_RS04040

7. isopentenyl-diphosphate:NAD(P)+ oxidoreductase, EC 1.17.1.2
   H2O + NADP(+) + Isopentenyl diphosphate ⇌ H(+) + NADPH + 1-hydroxy-2-methyl-2-(E)-butenyl 4-diphosphate  (intracellular)
   Genes: CULC809_RS04040

8. isopentenyl-diphosphate:NAD+ oxidoreductase, EC 1.17.1.2
   H2O + NAD(+) + Isopentenyl diphosphate ⇌ H(+) + NADH(2-) + 1-hydroxy-2-methyl-2-(E)-butenyl 4-diphosphate  (intracellular)
   Genes: CULC809_RS04040

9. ATP:4-(Cytidine 5'-diphospho)-2-C-methyl-D-erythritol 2-phosphotransferase, EC 2.7.1.148
   H(+) + 4-CDP-2-C-methyl-D-erythritol 2-phosphate + ADP ⇌ 4-CDP-2-C-methyl-D-erythritol(2-) + ATP  (intracellular)
   Genes: CULC809_RS03720

10. 2-Phospho-4-(cytidine 5'-diphospho)-2-C-methyl-D-erythritol CMP-lyase (cyclizing), EC 4.6.1.12
   4-CDP-2-C-methyl-D-erythritol 2-phosphate ⇌ 2-C-methyl-D-erythritol 2,4-cyclic diphosphate(2-) + CMP  (intracellular)
   Genes: ispF

11. Isopentenyl-diphosphate delta3-delta2-isomerase, EC 5.3.3.2
   Dimethylallyl diphosphate ⇌ Isopentenyl diphosphate  (intracellular)
   Genes: idi

12. GPPSYN-RXN, EC 2.5.1.1, 2.5.1.10, 2.5.1.29
   Dimethylallyl diphosphate + Isopentenyl diphosphate ⇌ Geranyl diphosphate + diphosphate(3-)  (intracellular)
   Genes: CULC809_RS07740

13. Z-farnesyl diphosphate synthase, EC 2.5.1.68
   3 H(+) + Geranyl diphosphate + Isopentenyl diphosphate ⇌ diphosphate(3-) + (2Z,6E)-Farnesyl diphosphate  (intracellular)
   Genes: CULC809_RS03955

14. Geranyl-diphosphate:isopentenyl-diphosphate geranyltrans-transferase, EC 2.5.1.1, 2.5.1.10, 2.5.1.29
   Geranyl diphosphate + Isopentenyl diphosphate ⇌ diphosphate(3-) + Farnesyl diphosphate  (intracellular)
   Genes: CULC809_RS07740

15. (2E,6E)-farnesyl-diphosphate:isopentenyl-diphosphate cistransferase (adding 8 isopentenyl units), EC 2.5.1.31
   Farnesyl diphosphate + 8 Isopentenyl diphosphate ⇌ 8 diphosphate(3-) + Undecaprenyl diphosphate  (intracellular)
   Genes: CULC809_RS08215

16. trans,trans-Farnesyl-diphosphate:isopentenyl-diphosphate farnesyltranstransferase, EC 2.5.1.29
   Farnesyl diphosphate + Isopentenyl diphosphate ⇌ diphosphate(3-) + Geranylgeranyl diphosphate  (intracellular)
   Genes: CULC809_RS07740

17. (2E,6E)-farnesyl-diphosphate:isopentenyl-diphosphate farnesyltranstransferase (adding 4 isopentenyl units), EC 2.5.1.30
   Farnesyl diphosphate + 4 Isopentenyl diphosphate ⇌ 4 diphosphate(3-) + all-trans-Heptaprenyl diphosphate  (intracellular)
   Genes: CULC809_RS01795